Cardiolipin Biosynthesis CL(15:1(9Z)/16:1(9Z)/18:0/23:1(9Z)) (SMP0011516, PW012374)

Organism: Saccharomyces cerevisiae
Category: Metabolic

Description
The biosynthesis of cardiolipin (CL) begins in the endoplasmic reticulum. Glycerone phosphate interacts with an NADPH resulting in the release of NADP and glycerol 3-phosphate. Glycerol 3-phosphate reacts with glycerol-3-phosphate O-acyltransferase resulting in the release of 1-acyl-sn-glycerol 3-phosphate (lysophosphatidic acid or LysoPA). The resulting compound reacts with an acyl-CoA via lysophosphatidate acyltransferase, resulting in the release of a phosphatidic acid (PA or 1,2-diacyl-sn-glycerol 3-phosphate). Phosphatidic acid is transported to the mitochondrial outer membrane. Once in, it gets transported into the mitochondrial inner membrane. The phosphatidic acid reacts with cytidine triphosphate through a phosphatidate cytidyltransferase resulting in the release of a CDP-diacylglycerol (CDP-DG). The resulting compound reacts with a glycerol 3-phosphate through a CDP-diacylglycerol-glycerol-3-phosphate 3-phosphatidyltransferase resulting in the release of cytidine monophosphate and phosphatidylglycerophosphate (PGP). PGP reacts with phosphatidylglycerophosphatase GEP4 resulting in the release of phosphatidylglycerol (PG). PG reacts with a CDP-DG through a cardiolipin synthase resulting in the release of CL and cytidine monophosphate. Cardiolipin remodelling begins with the removal of an acyl chain to form 1-monolysocardiolipin (1-MLCL) via the lipase Cld1p. This is followed by the enzyme Taz1p transferring an acyl chain from a phospholipid (e.g. phosphatidylcholine) to reform cardiolipin.

Proteins
Glycerol-3-phosphate O-acyltransferase 2 (GPT2, P36148); Glycerol-3-phosphate O-acyltransferase 1 (SCT1, P32784); acyl-CoA:lyso-phospholipid acyltransferase (ALE1, Q08548); Probable 1-acyl-sn-glycerol-3-phosphate acyltransferase (SLC1, P33333); Lipase 4 (TGL4, P36165); Lysophosphatidic acid:oleoyl-CoA acyltransferase 1 (LOA1, Q06508); Lipase 5 (TGL5, Q12043); CDP-diacylglycerol--glycerol-3-phosphate 3-phosphatidyltransferase (PGS1, P25578); Phosphatidate cytidylyltransferase, mitochondrial (TAM41, P53230); Phosphatidylglycerophosphatase GEP4, mitochondrial (GEP4, P38812); Protein UPS1, mitochondrial (UPS1, Q05776); Mitochondrial distribution and morphology protein 34 (MDM34, P53083); Phosphatidate cytidylyltransferase (CDS1, P38221); Mitochondrial distribution and morphology protein 35 (MDM35, O60200); Maintenance of mitochondrial morphology protein 1 (MMM1, P41800); Mitochondrial distribution and morphology protein 10 (MDM10, P18409); Mitochondrial distribution and morphology protein 12 (MDM12, Q92328); Cardiolipin synthase (CMP-forming) (CRD1, Q07560); lipase Cldp1 (CENPK1137D_3078, N1P9W4); transacylase Taz1p (CENPK1137D_1833, N1NWI7)

Metabolites
(2E)-Hexadecenoyl-CoA; 1-MLCL(0:0/16:0/16:0/16:0); 1-palmitoylglycerol 3-phosphate; 2-MLCL(16:0/16:0/16:0/0:0); CDP-DG(15:1(9Z)/16:1(9Z)); CDP-DG(18:0/23:1(9Z)); CL(15:1(9Z)/16:1(9Z)/18:0/23:1(9Z)); Coenzyme A; Cytidine monophosphate; Cytidine triphosphate; Glycerol 3-phosphate; Glycerone phosphate; Hydrogen Ion; NADP; NADPH; PA(15:1(9Z)/16:1(9Z)); PG(15:1(9Z)/16:1(9Z)); PGP(15:1(9Z)/16:1(9Z)); Palmityl-CoA; Phosphate; Pyrophosphate; Water

Reactions and transport
1. Hydrogen Ion + Glycerone phosphate + NADPH => NADP + Glycerol 3-phosphate
2. (2E)-Hexadecenoyl-CoA + Glycerol 3-phosphate => Coenzyme A + 1-palmitoylglycerol 3-phosphate; catalysed by Glycerol-3-phosphate O-acyltransferase (GPT2, SCT1)
3. Palmityl-CoA + 1-palmitoylglycerol 3-phosphate => Coenzyme A + PA(15:1(9Z)/16:1(9Z)); catalysed by oleoyl-CoA: lysophosphatidate acyltransferase (LOA1, ALE1, TGL4, SLC1, TGL5)
4. Transport: PA(15:1(9Z)/16:1(9Z)) [Mitochondrial Outer Membrane] => PA(15:1(9Z)/16:1(9Z)) [Inner Membrane]; transporter: Ups1/Mdm35p heterodimer (UPS1, MDM35)
5. Transport: PA(15:1(9Z)/16:1(9Z)) [Endoplasmic Reticulum] => PA(15:1(9Z)/16:1(9Z)) [Mitochondrial Outer Membrane]; transporter: ERMES COMPLEX (MMM1, MDM12, MDM10, MDM34)
6. Cytidine triphosphate + Hydrogen Ion + PA(15:1(9Z)/16:1(9Z)) => Pyrophosphate + CDP-DG(15:1(9Z)/16:1(9Z)); catalysed by Phosphatidate cytidylyltransferase (CDS1, TAM41); EC 2.7.7.41
7. CDP-DG(15:1(9Z)/16:1(9Z)) + Glycerol 3-phosphate => Cytidine monophosphate + PGP(15:1(9Z)/16:1(9Z)) + Hydrogen Ion; catalysed by CDP-diacylglycerol--glycerol-3-phosphate 3-phosphatidyltransferase (PGS1); EC 2.7.8.5
8. Water + PGP(15:1(9Z)/16:1(9Z)) => PG(15:1(9Z)/16:1(9Z)) + Phosphate; catalysed by Phosphatidylglycerophosphatase GEP4, mitochondrial (GEP4); EC 3.1.3.27
9. PG(15:1(9Z)/16:1(9Z)) + CDP-DG(18:0/23:1(9Z)) => Cytidine monophosphate + Hydrogen Ion + CL(15:1(9Z)/16:1(9Z)/18:0/23:1(9Z)); catalysed by Cardiolipin synthase (CMP-forming) (CRD1); EC 2.7.8.41
10. CL(15:1(9Z)/16:1(9Z)/18:0/23:1(9Z)) => CL(15:1(9Z)/16:1(9Z)/18:0/23:1(9Z)) (the change is not specified)
11. CL(15:1(9Z)/16:1(9Z)/18:0/23:1(9Z)) => 1-MLCL(0:0/16:0/16:0/16:0); catalysed by lipase Cldp1 (CENPK1137D_3078)
12. 1-MLCL(0:0/16:0/16:0/16:0) => 2-MLCL(16:0/16:0/16:0/0:0)
13. 2-MLCL(16:0/16:0/16:0/0:0) => 2-MLCL(16:0/16:0/16:0/0:0) (the change is not specified)
14. 2-MLCL(16:0/16:0/16:0/0:0) => CL(15:1(9Z)/16:1(9Z)/18:0/23:1(9Z)); catalysed by transacylase Taz1p (CENPK1137D_1833)